Pathway: Lipoic acid metabolism - Salmonella enterica subsp. enterica serovar Gallinarum/pullorum RKS5078
KEGG pathway sel00785
Organism: Salmonella enterica subsp. enterica serovar Gallinarum/pullorum RKS5078 (Prokaryotes > Bacteria > Enterobacteria > Salmonella)
Projected from a reference pathway through KEGG orthologs, so not all of it need apply to this organism.
Class: Metabolism > Metabolism of cofactors and vitamins

## Pyruvate oxidation, pyruvate => acetyl-CoA (module M00307, complete in this genome)
Step 1: Pyruvate + Thiamin diphosphate => 2-(alpha-Hydroxyethyl)thiamine diphosphate. Pyruvate + Thiamin diphosphate <=> 2-(alpha-Hydroxyethyl)thiamine diphosphate + CO2 (R00014, EC 1.2.4.1). Catalysed by pyruvate dehydrogenase E1 component: aceE (SPUL_0164).
Step 2: 2-(alpha-Hydroxyethyl)thiamine diphosphate + Enzyme N6-(lipoyl)lysine <=> [Dihydrolipoyllysine-residue acetyltransferase] S-acetyldihydrolipoyllysine + Thiamin diphosphate (R03270, EC 1.2.4.1). Catalysed by pyruvate dehydrogenase E1 component: aceE.
Step 3: [Dihydrolipoyllysine-residue acetyltransferase] S-acetyldihydrolipoyllysine => Acetyl-CoA + Enzyme N6-(dihydrolipoyl)lysine. Acetyl-CoA + Enzyme N6-(dihydrolipoyl)lysine <=> CoA + [Dihydrolipoyllysine-residue acetyltransferase] S-acetyldihydrolipoyllysine (R02569, EC 2.3.1.12). Catalysed by pyruvate dehydrogenase E2 component (dihydrolipoyllysine-residue acetyltransferase): aceF (SPUL_0165).
* Alternative to steps 1-3: Pyruvate => Acetyl-CoA. Pyruvate + CoA + NAD+ <=> Acetyl-CoA + CO2 + NADH + H+ (R00209, EC 1.2.1.104). Catalysed by pyruvate dehydrogenase E1 component: aceE; dihydrolipoyl dehydrogenase: lpdA (SPUL_0166); pyruvate dehydrogenase E2 component (dihydrolipoyllysine-residue acetyltransferase): aceF. Alternatively: 2 Reduced ferredoxin + Acetyl-CoA + CO2 + 2 H+ <=> 2 Oxidized ferredoxin + Pyruvate + CoA (R01196, EC 1.2.7.1). Catalysed by pyruvate-ferredoxin/flavodoxin oxidoreductase: nifJ (SPUL_1467). Alternatively: Pyruvate + CoA + Oxidized flavodoxin <=> Acetyl-CoA + CO2 + Reduced flavodoxin (R10866, EC 1.2.8.1). Catalysed by pyruvate-ferredoxin/flavodoxin oxidoreductase: nifJ.
Step 4: Enzyme N6-(dihydrolipoyl)lysine <=> Enzyme N6-(lipoyl)lysine. Enzyme N6-(dihydrolipoyl)lysine + NAD+ <=> Enzyme N6-(lipoyl)lysine + NADH + H+ (R07618, EC 1.8.1.4). Catalysed by dihydrolipoyl dehydrogenase: lpdA.

## Lipoic acid biosynthesis, plants and bacteria, octanoyl-ACP => dihydrolipoyl-E2/H (module M00881, complete in this genome)
Step 1: Octanoyl-[acp] => [Lipoyl-carrier protein E2]-N6-octanoyl-L-lysine. Octanoyl-[acp] + Lipoyl-carrier protein E2 <=> [Lipoyl-carrier protein E2]-N6-octanoyl-L-lysine + Acyl-carrier protein (R12427, EC 2.3.1.181). Catalysed by lipoyl(octanoyl) transferase: lipB (SPUL_2326).
Step 2: [Lipoyl-carrier protein E2]-N6-octanoyl-L-lysine => Enzyme N6-(dihydrolipoyl)lysine. [Lipoyl-carrier protein E2]-N6-octanoyl-L-lysine + [Fe-S] cluster scaffold protein carrying a [4Fe-4S]2+ cluster + 2 S-Adenosyl-L-methionine + 2 Reduced [2Fe-2S] ferredoxin + 8 H+ <=> Enzyme N6-(dihydrolipoyl)lysine + [Fe-S] cluster scaffold protein + 2 Hydrogen sulfide + 4 Fe2+ + 2 L-Methionine + 2 5'-Deoxyadenosine + 2 Oxidized [2Fe-2S] ferredoxin (R12423, EC 2.8.1.8). Catalysed by lipoyl synthase: lipA (SPUL_2329).
Step 3: From the substrate of step 1: Octanoyl-[acp] => [Glycine cleavage system H]-N6-octanoyl-L-lysine. Octanoyl-[acp] + Glycine cleavage system H <=> [Glycine cleavage system H]-N6-octanoyl-L-lysine + Acyl-carrier protein (R12428, EC 2.3.1.181). Catalysed by lipoyl(octanoyl) transferase: lipB.
Step 4: [Glycine cleavage system H]-N6-octanoyl-L-lysine => Dihydrolipoylprotein. [Glycine cleavage system H]-N6-octanoyl-L-lysine + [Fe-S] cluster scaffold protein carrying a [4Fe-4S]2+ cluster + 2 S-Adenosyl-L-methionine + 2 Reduced [2Fe-2S] ferredoxin + 8 H+ <=> Dihydrolipoylprotein + [Fe-S] cluster scaffold protein + 2 Hydrogen sulfide + 4 Fe2+ + 2 L-Methionine + 2 5'-Deoxyadenosine + 2 Oxidized [2Fe-2S] ferredoxin (R12424, EC 2.8.1.8). Catalysed by lipoyl synthase: lipA.

## Glycine cleavage system (module M00621, complete in this genome)
Step 1: Glycine + Lipoylprotein <=> [Protein]-S8-aminomethyldihydrolipoyllysine + CO2 (R03425, EC 1.4.4.2). Catalysed by glycine cleavage system P protein (glycine dehydrogenase): gcvP (SPUL_3053).
Step 2: [Protein]-S8-aminomethyldihydrolipoyllysine + Tetrahydrofolate <=> Dihydrolipoylprotein + 5,10-Methylenetetrahydrofolate + Ammonia (R04125, EC 2.1.2.10). Catalysed by glycine cleavage system T protein (aminomethyltransferase): gcvT (SPUL_3055).
Step 3: Dihydrolipoylprotein <=> Lipoylprotein. Dihydrolipoylprotein + NAD+ <=> Lipoylprotein + NADH + H+ (R03815, EC 1.8.1.4). Catalysed by dihydrolipoyl dehydrogenase: lpdA.
Step 4: From the substrate of step 2: Glycine + Tetrahydrofolate => Ammonia + 5,10-Methylenetetrahydrofolate. Glycine + Tetrahydrofolate + NAD+ <=> 5,10-Methylenetetrahydrofolate + Ammonia + CO2 + NADH + H+ (R01221, EC 1.4.1.27). Catalysed by glycine cleavage system P protein (glycine dehydrogenase): gcvP; dihydrolipoyl dehydrogenase: lpdA; glycine cleavage system T protein (aminomethyltransferase): gcvT; glycine cleavage system H protein: gcvH (SPUL_3054).

## Further reactions
* 2-Oxoglutarate + Thiamin diphosphate => 3-Carboxy-1-hydroxypropyl-ThPP. 2-Oxoglutarate + Thiamin diphosphate <=> 3-Carboxy-1-hydroxypropyl-ThPP + CO2 (R00621, EC 1.2.4.2). Catalysed by 2-oxoglutarate dehydrogenase E1 component: sucA (SPUL_2239).
* 3-Carboxy-1-hydroxypropyl-ThPP + Enzyme N6-(lipoyl)lysine <=> [Dihydrolipoyllysine-residue succinyltransferase] S-succinyldihydrolipoyllysine + Thiamin diphosphate (R03316, EC 1.2.4.2). Catalysed by 2-oxoglutarate dehydrogenase E1 component: sucA.
* [Dihydrolipoyllysine-residue succinyltransferase] S-glutaryldihydrolipoyllysine => Enzyme N6-(dihydrolipoyl)lysine + Glutaryl-CoA. Glutaryl-CoA + Enzyme N6-(dihydrolipoyl)lysine <=> CoA + [Dihydrolipoyllysine-residue succinyltransferase] S-glutaryldihydrolipoyllysine (R02571, EC 2.3.1.61). Catalysed by 2-oxoglutarate dehydrogenase E2 component (dihydrolipoamide succinyltransferase): sucB (SPUL_2238).
* [Dihydrolipoyllysine-residue succinyltransferase] S-succinyldihydrolipoyllysine => Succinyl-CoA + Enzyme N6-(dihydrolipoyl)lysine. Succinyl-CoA + Enzyme N6-(dihydrolipoyl)lysine <=> CoA + [Dihydrolipoyllysine-residue succinyltransferase] S-succinyldihydrolipoyllysine (R02570, EC 2.3.1.61). Catalysed by 2-oxoglutarate dehydrogenase E2 component (dihydrolipoamide succinyltransferase): sucB.
* (R)-Lipoate => Lipoyl-AMP. ATP + (R)-Lipoate <=> Diphosphate + Lipoyl-AMP (R07770, EC 6.3.1.20). Catalysed by lipoate---protein ligase: lplA (SPUL_4563).
* Octanoic acid => [Lipoyl-carrier protein E2]-N6-octanoyl-L-lysine. ATP + Octanoic acid + Lipoyl-carrier protein E2 <=> [Lipoyl-carrier protein E2]-N6-octanoyl-L-lysine + AMP + Diphosphate (R12429, EC 6.3.1.20). Catalysed by lipoate---protein ligase: lplA.
* (R)-Lipoate => Lipoylprotein. ATP + (R)-Lipoate + Glycine cleavage system H <=> Lipoylprotein + AMP + Diphosphate (R12433, EC 6.3.1.20). Catalysed by lipoate---protein ligase: lplA.
* Dihydrolipoate => Dihydrolipoyl-AMP. ATP + Dihydrolipoate <=> Dihydrolipoyl-AMP + Diphosphate (R12434). Catalysed by lipoate---protein ligase: lplA.
* (R)-Lipoate => Enzyme N6-(lipoyl)lysine. ATP + (R)-Lipoate + Lipoyl-carrier protein E2 <=> Enzyme N6-(lipoyl)lysine + AMP + Diphosphate (R12449, EC 6.3.1.20). Catalysed by lipoate---protein ligase: lplA.

## Compounds on the reference map, across all species
CO2; Ammonia; Pyruvate; Acetyl-CoA; 2-Oxoglutarate; Glycine; Thiamin diphosphate; Succinyl-CoA; Tetrahydrofolate; 3-Methyl-2-oxobutanoic acid; 5,10-Methylenetetrahydrofolate; 4-Methyl-2-oxopentanoate; 2-Oxoadipate; Glutaryl-CoA; 2-Methylpropanoyl-CoA; (S)-3-Methyl-2-oxopentanoic acid; [Protein]-S8-aminomethyldihydrolipoyllysine; Octanoyl-CoA; Lipoylprotein; Dihydrolipoate; 3-Methylbutanoyl-CoA; Dihydrolipoylprotein; 2-(alpha-Hydroxyethyl)thiamine diphosphate; 3-Carboxy-1-hydroxypropyl-ThPP; Octanoyl-[acp]; [Dihydrolipoyllysine-residue succinyltransferase] S-glutaryldihydrolipoyllysine; Octanoic acid; Enzyme N6-(lipoyl)lysine; Enzyme N6-(dihydrolipoyl)lysine; 3-Methyl-1-hydroxybutyl-ThPP; [Dihydrolipoyllysine-residue (2-methylpropanoyl)transferase] S-(3-methylbutanoyl)dihydrolipoyllysine; 2-Methyl-1-hydroxypropyl-ThPP; [Dihydrolipoyllysine-residue (2-methylpropanoyl)transferase] S-(2-methylpropanoyl)dihydrolipoyllysine; 2-Methyl-1-hydroxybutyl-ThPP; [Dihydrolipoyllysine-residue (2-methylpropanoyl)transferase] S-(2-methylbutanoyl)dihydrolipoyllysine; (S)-2-Methylbutanoyl-CoA; Lipoyl-AMP; (R)-Lipoate; [Dihydrolipoyllysine-residue succinyltransferase] S-succinyldihydrolipoyllysine; [Dihydrolipoyllysine-residue acetyltransferase] S-acetyldihydrolipoyllysine; [Glycine cleavage system H]-N6-octanoyl-L-lysine; [Lipoyl-carrier protein E2]-N6-octanoyl-L-lysine; Dihydrolipoyl-AMP; 4-Carboxy-1-hydroxybutyryl-ThPP

## Modules complete in this genome
* Glycine cleavage system (M00621)
* Pyruvate oxidation, pyruvate => acetyl-CoA (M00307)
* Lipoic acid biosynthesis, plants and bacteria, octanoyl-ACP => dihydrolipoyl-E2/H (M00881)

## Related pathways
* Citrate cycle (TCA cycle); Fatty acid biosynthesis; Glycine, serine and threonine metabolism; Valine, leucine and isoleucine degradation; Lysine degradation; Pyruvate metabolism
